Pathway: Biosynthesis of amino acids - Tessaracoccus sp. T2.5-30
KEGG pathway tez01230
Organism: Tessaracoccus sp. T2.5-30 (Prokaryotes > Bacteria > Actinomycetota > Tessaracoccus)
Genes are placed on KEGG's reference pathway by orthology. The organism may not use every step.
Class: Pathway map

This map presents a modular architecture of the biosynthesis pathways of twenty amino acids, which may be viewed as consisting of the core part and its extensions. The core part is the KEGG module for conversion of three-carbon compounds from glyceraldehyde-3P to pyruvate, together with the pathways around serine and glycine. This KEGG module is the most conserved one in the KEGG MODULE database and is found in almost all the completely sequenced genomes. The extensions are the pathways containing the reaction modules RM001, RM033, RM032, and RM002 for biosynthesis of branched-chain amino acids (left) and basic amino acids (bottom), and the pathways for biosynthesis of histidine and aromatic amino acids (top right). It is interesting to note that the so-called essential amino acids that cannot be synthesized in human and other organisms generally appear in these extensions. Furthermore, the bottom extension of basic amino acids appears to be most divergent containing multiple pathways for lysine biosynthesis and multiple gene sets for arginine biosynthesis.

Valine/isoleucine biosynthesis, pyruvate => valine / 2-oxobutanoate => isoleucine (module M00019, complete in this genome)
1) Pyruvate => (S)-2-Acetolactate. (S)-2-Acetolactate + CO2 <=> 2 Pyruvate (R00226, EC 2.2.1.6). Catalysed by acetolactate synthase I/II/III large subunit: BKM78_02330; acetolactate synthase I/III small subunit: BKM78_02325.
2) (S)-2-Acetolactate <=> 3-Hydroxy-3-methyl-2-oxobutanoic acid (R05071, EC 1.1.1.86). Catalysed by ketol-acid reductoisomerase: BKM78_02320.
3) 3-Hydroxy-3-methyl-2-oxobutanoic acid => (R)-2,3-Dihydroxy-3-methylbutanoate. (R)-2,3-Dihydroxy-3-methylbutanoate + NADP+ <=> 3-Hydroxy-3-methyl-2-oxobutanoic acid + NADPH + H+ (R04440, EC 1.1.1.86). Catalysed by ketol-acid reductoisomerase: BKM78_02320.
Alternative to steps 2-3: (S)-2-Acetolactate => (R)-2,3-Dihydroxy-3-methylbutanoate. (R)-2,3-Dihydroxy-3-methylbutanoate + NADP+ <=> (S)-2-Acetolactate + NADPH + H+ (R04439, EC 1.1.1.86). Catalysed by ketol-acid reductoisomerase: BKM78_02320.
4) (R)-2,3-Dihydroxy-3-methylbutanoate => 3-Methyl-2-oxobutanoic acid. (R)-2,3-Dihydroxy-3-methylbutanoate <=> 3-Methyl-2-oxobutanoic acid + H2O (R04441, EC 4.2.1.9). Catalysed by dihydroxy-acid dehydratase: BKM78_01825.
5) 3-Methyl-2-oxobutanoic acid <=> L-Valine. L-Valine + 2-Oxoglutarate <=> 3-Methyl-2-oxobutanoic acid + L-Glutamate (R01214, EC 2.6.1.42). Catalysed by branched-chain amino acid aminotransferase: BKM78_08790.
6) New starting compound: 2-Oxobutanoate => (S)-2-Aceto-2-hydroxybutanoate. Pyruvate + 2-Oxobutanoate <=> (S)-2-Aceto-2-hydroxybutanoate + CO2 (R08648, EC 2.2.1.6). Catalysed by acetolactate synthase I/II/III large subunit: BKM78_02330; acetolactate synthase I/III small subunit: BKM78_02325.
7) (S)-2-Aceto-2-hydroxybutanoate <=> (R)-3-Hydroxy-3-methyl-2-oxopentanoate (R05069, EC 1.1.1.86). Catalysed by ketol-acid reductoisomerase: BKM78_02320.
8) (R)-3-Hydroxy-3-methyl-2-oxopentanoate => (R)-2,3-Dihydroxy-3-methylpentanoate. (R)-2,3-Dihydroxy-3-methylpentanoate + NADP+ <=> (R)-3-Hydroxy-3-methyl-2-oxopentanoate + NADPH + H+ (R05068, EC 1.1.1.86). Catalysed by ketol-acid reductoisomerase: BKM78_02320.
9) (R)-2,3-Dihydroxy-3-methylpentanoate => (S)-3-Methyl-2-oxopentanoic acid. (R)-2,3-Dihydroxy-3-methylpentanoate <=> (S)-3-Methyl-2-oxopentanoic acid + H2O (R05070, EC 4.2.1.9). Catalysed by dihydroxy-acid dehydratase: BKM78_01825.
10) (S)-3-Methyl-2-oxopentanoic acid <=> L-Isoleucine. L-Isoleucine + 2-Oxoglutarate <=> (S)-3-Methyl-2-oxopentanoic acid + L-Glutamate (R02199, EC 2.6.1.42). Catalysed by branched-chain amino acid aminotransferase: BKM78_08790.

Lysine biosynthesis, succinyl-DAP pathway, aspartate => lysine (module M00016, complete in this genome)
1) L-Aspartate => 4-Phospho-L-aspartate. ATP + L-Aspartate <=> ADP + 4-Phospho-L-aspartate (R00480, EC 2.7.2.4). Catalysed by aspartate kinase: BKM78_06215.
2) 4-Phospho-L-aspartate => L-Aspartate 4-semialdehyde. L-Aspartate 4-semialdehyde + Orthophosphate + NADP+ <=> 4-Phospho-L-aspartate + NADPH + H+ (R02291, EC 1.2.1.11). Catalysed by aspartate-semialdehyde dehydrogenase: BKM78_10955.
3) L-Aspartate 4-semialdehyde => (2S,4S)-4-Hydroxy-2,3,4,5-tetrahydrodipicolinate. L-Aspartate 4-semialdehyde + Pyruvate <=> (2S,4S)-4-Hydroxy-2,3,4,5-tetrahydrodipicolinate + H2O (R10147, EC 4.3.3.7). Catalysed by 4-hydroxy-tetrahydrodipicolinate synthase: BKM78_04355, BKM78_09970, BKM78_13835.
4) (2S,4S)-4-Hydroxy-2,3,4,5-tetrahydrodipicolinate => 2,3,4,5-Tetrahydrodipicolinate. 2,3,4,5-Tetrahydrodipicolinate + NAD+ + H2O <=> (2S,4S)-4-Hydroxy-2,3,4,5-tetrahydrodipicolinate + NADH + H+ (R04198, EC 1.17.1.8). Catalysed by 4-hydroxy-tetrahydrodipicolinate reductase: BKM78_13605. Alternatively: 2,3,4,5-Tetrahydrodipicolinate + NADP+ + H2O <=> (2S,4S)-4-Hydroxy-2,3,4,5-tetrahydrodipicolinate + NADPH + H+ (R04199, EC 1.17.1.8). Catalysed by 4-hydroxy-tetrahydrodipicolinate reductase: BKM78_13605.
5) 2,3,4,5-Tetrahydrodipicolinate => N-Succinyl-2-L-amino-6-oxoheptanedioate. Succinyl-CoA + 2,3,4,5-Tetrahydrodipicolinate + H2O <=> CoA + N-Succinyl-2-L-amino-6-oxoheptanedioate (R04365, EC 2.3.1.117). Catalysed by 2,3,4,5-tetrahydropyridine-2,6-dicarboxylate N-succinyltransferase: BKM78_04410.
6) N-Succinyl-2-L-amino-6-oxoheptanedioate => N-Succinyl-LL-2,6-diaminoheptanedioate. N-Succinyl-LL-2,6-diaminoheptanedioate + 2-Oxoglutarate <=> N-Succinyl-2-L-amino-6-oxoheptanedioate + L-Glutamate (R04475, EC 2.6.1.17). Catalysed by acetylornithine/N-succinyldiaminopimelate aminotransferase: BKM78_02505.
7) N-Succinyl-LL-2,6-diaminoheptanedioate => LL-2,6-Diaminoheptanedioate. N-Succinyl-LL-2,6-diaminoheptanedioate + H2O <=> Succinate + LL-2,6-Diaminoheptanedioate (R02734, EC 3.5.1.18). Catalysed by succinyl-diaminopimelate desuccinylase: BKM78_04390.
8) LL-2,6-Diaminoheptanedioate <=> meso-2,6-Diaminoheptanedioate (R02735, EC 5.1.1.7). Catalysed by diaminopimelate epimerase: BKM78_01875.
9) meso-2,6-Diaminoheptanedioate => L-Lysine. meso-2,6-Diaminoheptanedioate <=> L-Lysine + CO2 (R00451, EC 4.1.1.20). Catalysed by diaminopimelate decarboxylase: BKM78_01430.

Methionine biosynthesis, aspartate => homoserine => methionine (module M00017, complete in this genome)
1) L-Aspartate => 4-Phospho-L-aspartate. Reaction R00480 (BKM78_06215), as in step 1 of module M00016.
2) 4-Phospho-L-aspartate => L-Aspartate 4-semialdehyde. Reaction R02291 (BKM78_10955), as in step 2 of module M00016.
3) L-Aspartate 4-semialdehyde => L-Homoserine. L-Homoserine + NAD+ <=> L-Aspartate 4-semialdehyde + NADH + H+ (R01773, EC 1.1.1.3). Catalysed by homoserine dehydrogenase: BKM78_01425. Alternatively: L-Homoserine + NADP+ <=> L-Aspartate 4-semialdehyde + NADPH + H+ (R01775, EC 1.1.1.3). Catalysed by homoserine dehydrogenase: BKM78_01425.
4) L-Homoserine => O-Succinyl-L-homoserine. Succinyl-CoA + L-Homoserine <=> CoA + O-Succinyl-L-homoserine (R01777, EC 2.3.1.46). Catalysed by homoserine O-acetyltransferase/O-succinyltransferase: BKM78_00625.
5) O-Succinyl-L-homoserine => L-Cystathionine. O-Succinyl-L-homoserine + L-Cysteine <=> L-Cystathionine + Succinate (R03260, EC 2.5.1.48). Catalysed by cystathionine gamma-synthase: BKM78_05260.
6) From the product of step 3: L-Homoserine => O-Phospho-L-homoserine. ATP + L-Homoserine <=> ADP + O-Phospho-L-homoserine (R01771, EC 2.7.1.39). Catalysed by homoserine kinase: BKM78_01420.
7) O-Phospho-L-homoserine => L-Cystathionine. Reaction R13363. No gene is listed for this step.
8) L-Cystathionine => L-Homocysteine. L-Cystathionine + H2O <=> L-Homocysteine + Ammonia + Pyruvate (R01286, EC 4.4.1.13). Catalysed by cysteine-S-conjugate beta-lyase: BKM78_06195.
9) L-Homocysteine => L-Methionine. 5-Methyltetrahydrofolate + L-Homocysteine <=> Tetrahydrofolate + L-Methionine (R00946, EC 2.1.1.13). Catalysed by 5-methyltetrahydrofolate--homocysteine methyltransferase: BKM78_00815.

Histidine biosynthesis, PRPP => histidine (module M00026, complete in this genome)
1) 5-Phospho-alpha-D-ribose 1-diphosphate => 1-(5-Phospho-D-ribosyl)-ATP. 1-(5-Phospho-D-ribosyl)-ATP + Diphosphate <=> ATP + 5-Phospho-alpha-D-ribose 1-diphosphate (R01071, EC 2.4.2.17). Catalysed by ATP phosphoribosyltransferase: BKM78_02610.
2) 1-(5-Phospho-D-ribosyl)-ATP => Phosphoribosyl-AMP. 1-(5-Phospho-D-ribosyl)-ATP + H2O <=> Phosphoribosyl-AMP + Diphosphate (R04035, EC 3.6.1.31). Catalysed by phosphoribosyl-ATP pyrophosphohydrolase: BKM78_02615.
3) Phosphoribosyl-AMP => 5-(5-Phospho-D-ribosylaminoformimino)-1-(5-phosphoribosyl)-imidazole-4-carboxamide. Phosphoribosyl-AMP + H2O <=> 5-(5-Phospho-D-ribosylaminoformimino)-1-(5-phosphoribosyl)-imidazole-4-carboxamide (R04037, EC 3.5.4.19). Catalysed by phosphoribosyl-AMP cyclohydrolase: BKM78_01140.
4) 5-(5-Phospho-D-ribosylaminoformimino)-1-(5-phosphoribosyl)-imidazole-4-carboxamide <=> N-(5'-Phospho-D-1'-ribulosylformimino)-5-amino-1-(5''-phospho-D-ribosyl)-4-imidazolecarboxamide (R04640, EC 5.3.1.16). Catalysed by phosphoribosyl isomerase A: BKM78_01045.
5) N-(5'-Phospho-D-1'-ribulosylformimino)-5-amino-1-(5''-phospho-D-ribosyl)-4-imidazolecarboxamide => D-erythro-1-(Imidazol-4-yl)glycerol 3-phosphate. N-(5'-Phospho-D-1'-ribulosylformimino)-5-amino-1-(5''-phospho-D-ribosyl)-4-imidazolecarboxamide + L-Glutamine <=> D-erythro-1-(Imidazol-4-yl)glycerol 3-phosphate + 1-(5'-Phosphoribosyl)-5-amino-4-imidazolecarboxamide + L-Glutamate (R04558, EC 4.3.2.10). Catalysed by imidazole glycerol-phosphate synthase subunit HisF: BKM78_02345; imidazole glycerol-phosphate synthase subunit HisH: BKM78_01050.
6) D-erythro-1-(Imidazol-4-yl)glycerol 3-phosphate => 3-(Imidazol-4-yl)-2-oxopropyl phosphate. D-erythro-1-(Imidazol-4-yl)glycerol 3-phosphate <=> 3-(Imidazol-4-yl)-2-oxopropyl phosphate + H2O (R03457, EC 4.2.1.19). Catalysed by imidazoleglycerol-phosphate dehydratase: BKM78_01055.
7) 3-(Imidazol-4-yl)-2-oxopropyl phosphate => L-Histidinol phosphate. L-Histidinol phosphate + 2-Oxoglutarate <=> 3-(Imidazol-4-yl)-2-oxopropyl phosphate + L-Glutamate (R03243, EC 2.6.1.9). Catalysed by histidinol-phosphate aminotransferase: BKM78_01060.
8) L-Histidinol phosphate => L-Histidinol. L-Histidinol phosphate + H2O <=> L-Histidinol + Orthophosphate (R03013, EC 3.1.3.15). Catalysed by histidinol-phosphatase: BKM78_01515.
9) L-Histidinol => L-Histidinal. L-Histidinol + NAD+ <=> L-Histidinal + NADH + H+ (R03012, EC 1.1.1.23). Catalysed by histidinol dehydrogenase: BKM78_01065.
10) L-Histidinal => L-Histidine. L-Histidinal + H2O + NAD+ <=> L-Histidine + NADH + H+ (R01163, EC 1.1.1.23). Catalysed by histidinol dehydrogenase: BKM78_01065.

Glycolysis, core module involving three-carbon compounds (module M00002, complete in this genome)
1) Glycerone phosphate <=> D-Glyceraldehyde 3-phosphate. D-Glyceraldehyde 3-phosphate <=> Glycerone phosphate (R01015, EC 5.3.1.1). Catalysed by triosephosphate isomerase (TIM): BKM78_13195.
2) D-Glyceraldehyde 3-phosphate <=> 3-Phospho-D-glyceroyl phosphate. D-Glyceraldehyde 3-phosphate + Orthophosphate + NAD+ <=> 3-Phospho-D-glyceroyl phosphate + NADH + H+ (R01061, EC 1.2.1.12). Catalysed by glyceraldehyde 3-phosphate dehydrogenase (phosphorylating): BKM78_13185.
3) 3-Phospho-D-glyceroyl phosphate <=> 3-Phospho-D-glycerate. ATP + 3-Phospho-D-glycerate <=> ADP + 3-Phospho-D-glyceroyl phosphate (R01512, EC 2.7.2.3). Catalysed by phosphoglycerate kinase: BKM78_13190.
4) 3-Phospho-D-glycerate <=> 2-Phospho-D-glycerate. 2-Phospho-D-glycerate <=> 3-Phospho-D-glycerate (R01518, EC 5.4.2.11). Catalysed by 2,3-bisphosphoglycerate-dependent phosphoglycerate mutase: BKM78_05325; 2,3-bisphosphoglycerate-dependent phosphoglycerate mutase: BKM78_01585, BKM78_05950.
5) 2-Phospho-D-glycerate <=> Phosphoenolpyruvate. 2-Phospho-D-glycerate <=> Phosphoenolpyruvate + H2O (R00658, EC 4.2.1.11). Catalysed by enolase 1/2/3: BKM78_04745.
6) Phosphoenolpyruvate => Pyruvate. ATP + Pyruvate <=> ADP + Phosphoenolpyruvate (R00200, EC 2.7.1.40). Catalysed by pyruvate kinase: BKM78_13010.

Ornithine biosynthesis, glutamate => ornithine (module M00028, complete in this genome)
1) L-Glutamate => N-Acetyl-L-glutamate. Acetyl-CoA + L-Glutamate <=> CoA + N-Acetyl-L-glutamate (R00259, EC 2.3.1.1). Catalysed by glutamate N-acetyltransferase / amino-acid N-acetyltransferase: BKM78_02515.
2) N-Acetyl-L-glutamate => N-Acetyl-L-glutamate 5-phosphate. ATP + N-Acetyl-L-glutamate <=> ADP + N-Acetyl-L-glutamate 5-phosphate (R02649, EC 2.7.2.8). Catalysed by acetylglutamate kinase: BKM78_02510.
3) N-Acetyl-L-glutamate 5-phosphate => N-Acetyl-L-glutamate 5-semialdehyde. N-Acetyl-L-glutamate 5-semialdehyde + Orthophosphate + NADP+ <=> N-Acetyl-L-glutamate 5-phosphate + NADPH + H+ (R03443, EC 1.2.1.38). Catalysed by N-acetyl-gamma-glutamyl-phosphate reductase: BKM78_02520.
4) N-Acetyl-L-glutamate 5-semialdehyde => N-Acetylornithine. N-Acetylornithine + 2-Oxoglutarate <=> N-Acetyl-L-glutamate 5-semialdehyde + L-Glutamate (R02283, EC 2.6.1.11). Catalysed by acetylornithine/N-succinyldiaminopimelate aminotransferase: BKM78_02505.
5) N-Acetylornithine => L-Ornithine. N-Acetylornithine + L-Glutamate <=> L-Ornithine + N-Acetyl-L-glutamate (R02282, EC 2.3.1.35). Catalysed by glutamate N-acetyltransferase / amino-acid N-acetyltransferase: BKM78_02515.

Pentose phosphate pathway, non-oxidative phase, fructose-6P => ribose-5P (module M00007, complete in this genome)
1) D-Fructose 6-phosphate + D-Glyceraldehyde 3-phosphate <=> D-Erythrose 4-phosphate + D-Xylulose 5-phosphate (R01067, EC 2.2.1.1). Catalysed by transketolase: BKM78_04480, BKM78_06855, BKM78_06860, BKM78_11115, BKM78_11120.
2) D-Erythrose 4-phosphate + D-Fructose 6-phosphate <=> Sedoheptulose 7-phosphate + D-Glyceraldehyde 3-phosphate. Sedoheptulose 7-phosphate + D-Glyceraldehyde 3-phosphate <=> D-Erythrose 4-phosphate + D-Fructose 6-phosphate (R08575, EC 2.2.1.2). Catalysed by transaldolase: BKM78_07635, BKM78_09385.
3) Sedoheptulose 7-phosphate + D-Glyceraldehyde 3-phosphate <=> D-Ribose 5-phosphate + D-Xylulose 5-phosphate (R01641, EC 2.2.1.1). Catalysed by transketolase: BKM78_04480, BKM78_06855, BKM78_06860, BKM78_11115, BKM78_11120.
4) D-Xylulose 5-phosphate <=> D-Ribulose 5-phosphate. D-Ribulose 5-phosphate <=> D-Xylulose 5-phosphate (R01529, EC 5.1.3.1). Catalysed by ribulose-phosphate 3-epimerase: BKM78_00825.
5) D-Ribulose 5-phosphate <=> D-Ribose 5-phosphate. D-Ribose 5-phosphate <=> D-Ribulose 5-phosphate (R01056, EC 5.3.1.6). Catalysed by ribose 5-phosphate isomerase B: BKM78_03445, BKM78_11125.

Serine biosynthesis, glycerate-3P => serine (module M00020, complete in this genome)
1) 3-Phospho-D-glycerate <=> 3-Phosphonooxypyruvate. 3-Phospho-D-glycerate + NAD+ <=> 3-Phosphonooxypyruvate + NADH + H+ (R01513, EC 1.1.1.95). Catalysed by D-3-phosphoglycerate dehydrogenase / 2-oxoglutarate reductase: BKM78_01520.
2) 3-Phosphonooxypyruvate <=> O-Phospho-L-serine. O-Phospho-L-serine + 2-Oxoglutarate <=> 3-Phosphonooxypyruvate + L-Glutamate (R04173, EC 2.6.1.52). Catalysed by phosphoserine aminotransferase: BKM78_05160.
3) O-Phospho-L-serine => L-Serine. O-Phospho-L-serine + H2O <=> L-Serine + Orthophosphate (R00582, EC 3.1.3.3). Catalysed by phosphoserine phosphatase: BKM78_10375.

Phenylalanine biosynthesis, chorismate => phenylpyruvate => phenylalanine (module M00024, complete in this genome)
1) Chorismate <=> Prephenate (R01715, EC 5.4.99.5). Catalysed by chorismate mutase: BKM78_04170.
2) Prephenate => Phenylpyruvate. Prephenate <=> Phenylpyruvate + H2O + CO2 (R01373, EC 4.2.1.51). Catalysed by prephenate dehydratase: BKM78_06505.
3) Phenylpyruvate => L-Phenylalanine. L-Phenylalanine + 2-Oxoglutarate <=> Phenylpyruvate + L-Glutamate (R00694, EC 2.6.1.57, 2.6.1.9). Catalysed by histidinol-phosphate aminotransferase: BKM78_01060; aromatic-amino-acid transaminase: BKM78_01760.

Citrate cycle, first carbon oxidation, oxaloacetate => 2-oxoglutarate (module M00010, complete in this genome)
1) Oxaloacetate + Acetyl-CoA => Citrate. Citrate + CoA <=> Acetyl-CoA + H2O + Oxaloacetate (R00351, EC 2.3.3.1). Catalysed by citrate synthase: BKM78_08720, BKM78_14185.
2) Citrate => Isocitrate. Citrate <=> cis-Aconitate + H2O (R01325, EC 4.2.1.3). Catalysed by aconitate hydratase A / 2-methylisocitrate dehydratase: acnA (BKM78_00355). Then: Isocitrate <=> cis-Aconitate + H2O (R01900, EC 4.2.1.3). Catalysed by aconitate hydratase A / 2-methylisocitrate dehydratase: acnA. Alternatively: Citrate <=> Isocitrate (R01324, EC 4.2.1.3). Catalysed by aconitate hydratase A / 2-methylisocitrate dehydratase: acnA.
3) Isocitrate => 2-Oxoglutarate. Isocitrate + NADP+ <=> Oxalosuccinate + NADPH + H+ (R01899, EC 1.1.1.42). Catalysed by isocitrate dehydrogenase: BKM78_11615. Then: Oxalosuccinate <=> 2-Oxoglutarate + CO2 (R00268, EC 1.1.1.42). Catalysed by isocitrate dehydrogenase: BKM78_11615. Alternatively: Isocitrate + NADP+ <=> 2-Oxoglutarate + CO2 + NADPH + H+ (R00267, EC 1.1.1.42). Catalysed by isocitrate dehydrogenase: BKM78_11615.

Proline biosynthesis, glutamate => proline (module M00015, complete in this genome)
1) L-Glutamate => L-Glutamyl 5-phosphate. ATP + L-Glutamate <=> ADP + L-Glutamyl 5-phosphate (R00239, EC 2.7.2.11). Catalysed by glutamate 5-kinase: BKM78_13640.
2) L-Glutamyl 5-phosphate => L-Glutamate 5-semialdehyde. L-Glutamate 5-semialdehyde + Orthophosphate + NADP+ <=> L-Glutamyl 5-phosphate + NADPH + H+ (R03313, EC 1.2.1.41). Catalysed by glutamate-5-semialdehyde dehydrogenase: BKM78_13655.
3) L-Glutamate 5-semialdehyde => (S)-1-Pyrroline-5-carboxylate. L-Glutamate 5-semialdehyde <=> (S)-1-Pyrroline-5-carboxylate + H2O (R03314). Non-enzymatic.
4) (S)-1-Pyrroline-5-carboxylate => L-Proline. L-Proline + NADP+ <=> (S)-1-Pyrroline-5-carboxylate + NADPH + H+ (R01251, EC 1.5.1.2). Catalysed by pyrroline-5-carboxylate reductase: BKM78_10960.

Arginine biosynthesis, ornithine => arginine (module M00844, complete in this genome)
1) Carbamoyl phosphate + L-Ornithine => L-Citrulline. Carbamoyl phosphate + L-Ornithine <=> Orthophosphate + L-Citrulline (R01398, EC 2.1.3.3). Catalysed by ornithine carbamoyltransferase: BKM78_06555.
2) L-Citrulline + L-Aspartate => N-(L-Arginino)succinate. ATP + L-Citrulline + L-Aspartate <=> AMP + Diphosphate + N-(L-Arginino)succinate (R01954, EC 6.3.4.5). Catalysed by argininosuccinate synthase: BKM78_06465.
3) N-(L-Arginino)succinate => L-Arginine + Fumarate. N-(L-Arginino)succinate <=> Fumarate + L-Arginine (R01086, EC 4.3.2.1). Catalysed by argininosuccinate lyase: BKM78_02495.

Shikimate pathway, phosphoenolpyruvate + erythrose-4P => chorismate (module M00022, partly present)
1) Phosphoenolpyruvate + D-Erythrose 4-phosphate => 2-Dehydro-3-deoxy-D-arabino-heptonate 7-phosphate. Phosphoenolpyruvate + D-Erythrose 4-phosphate + H2O <=> 2-Dehydro-3-deoxy-D-arabino-heptonate 7-phosphate + Orthophosphate (R01826, EC 2.5.1.54). Catalysed by 3-deoxy-7-phosphoheptulonate synthase: BKM78_12800.
2) 2-Dehydro-3-deoxy-D-arabino-heptonate 7-phosphate => 3-Dehydroquinate. 2-Dehydro-3-deoxy-D-arabino-heptonate 7-phosphate <=> 3-Dehydroquinate + Orthophosphate (R03083, EC 4.2.3.4). Catalysed by 3-dehydroquinate synthase: BKM78_00895.
3) 3-Dehydroquinate => 3-Dehydroshikimate. 3-Dehydroquinate <=> 3-Dehydroshikimate + H2O (R03084, EC 4.2.1.10). Catalysed by 3-dehydroquinate dehydratase II: BKM78_03800.
4) 3-Dehydroshikimate => Shikimate. Reaction R02413. No gene is listed for this step.
5) Shikimate => Shikimate 3-phosphate. ATP + Shikimate <=> ADP + Shikimate 3-phosphate (R02412, EC 2.7.1.71). Catalysed by shikimate kinase: BKM78_00900.
6) Shikimate 3-phosphate => 5-O-(1-Carboxyvinyl)-3-phosphoshikimate. Phosphoenolpyruvate + Shikimate 3-phosphate <=> Orthophosphate + 5-O-(1-Carboxyvinyl)-3-phosphoshikimate (R03460, EC 2.5.1.19). Catalysed by 3-phosphoshikimate 1-carboxyvinyltransferase: BKM78_01505.
7) 5-O-(1-Carboxyvinyl)-3-phosphoshikimate => Chorismate. 5-O-(1-Carboxyvinyl)-3-phosphoshikimate <=> Chorismate + Orthophosphate (R01714, EC 4.2.3.5). Catalysed by chorismate synthase: BKM78_00905.

Tryptophan biosynthesis, chorismate => tryptophan (module M00023, partly present)
1) Chorismate => Anthranilate. Chorismate + Ammonia <=> Anthranilate + Pyruvate + H2O (R00985, EC 4.1.3.27). Catalysed by anthranilate synthase component I: BKM78_01135. Alternatively: Chorismate + L-Glutamine <=> Anthranilate + Pyruvate + L-Glutamate (R00986, EC 4.1.3.27). Catalysed by anthranilate synthase component I: BKM78_01135.
2) Anthranilate => N-(5-Phospho-D-ribosyl)anthranilate. N-(5-Phospho-D-ribosyl)anthranilate + Diphosphate <=> Anthranilate + 5-Phospho-alpha-D-ribose 1-diphosphate (R01073, EC 2.4.2.18). Catalysed by anthranilate phosphoribosyltransferase: BKM78_12705.
3) N-(5-Phospho-D-ribosyl)anthranilate <=> 1-(2-Carboxyphenylamino)-1-deoxy-D-ribulose 5-phosphate (R03509, EC 5.3.1.24). Catalysed by phosphoribosyl isomerase A: BKM78_01045.
4) 1-(2-Carboxyphenylamino)-1-deoxy-D-ribulose 5-phosphate => Indoleglycerol phosphate. 1-(2-Carboxyphenylamino)-1-deoxy-D-ribulose 5-phosphate <=> Indoleglycerol phosphate + CO2 + H2O (R03508, EC 4.1.1.48). Catalysed by indole-3-glycerol phosphate synthase: BKM78_01120.
5) Indoleglycerol phosphate => L-Tryptophan. L-Serine + Indoleglycerol phosphate <=> L-Tryptophan + D-Glyceraldehyde 3-phosphate + H2O (R02722, EC 4.2.1.20). Catalysed by tryptophan synthase alpha chain: BKM78_01110; tryptophan synthase beta chain: BKM78_01115.

Isoleucine biosynthesis, pyruvate => 2-oxobutanoate (module M00535, partly present)
1) Pyruvate => (R)-2-Methylmalate. Reaction R07399. No gene is listed for this step.
2) (R)-2-Methylmalate => 2-Methylmaleate. (R)-2-Methylmalate <=> 2-Methylmaleate + H2O (R03896, EC 4.2.1.35). Catalysed by 3-isopropylmalate/(R)-2-methylmalate dehydratase large subunit: BKM78_02265; 3-isopropylmalate/(R)-2-methylmalate dehydratase small subunit: BKM78_02260.
3) 2-Methylmaleate => D-erythro-3-Methylmalate. 2-Methylmaleate + H2O <=> D-erythro-3-Methylmalate (R03898, EC 4.2.1.35). Catalysed by 3-isopropylmalate/(R)-2-methylmalate dehydratase large subunit: BKM78_02265; 3-isopropylmalate/(R)-2-methylmalate dehydratase small subunit: BKM78_02260.
4) D-erythro-3-Methylmalate => 2-Oxobutanoate. 2-Oxobutanoate + CO2 + NADH + H+ <=> D-erythro-3-Methylmalate + NAD+ (R00994, EC 1.1.1.85). Catalysed by 3-isopropylmalate dehydrogenase: BKM78_02305.

Formaldehyde assimilation, ribulose monophosphate pathway (module M00345, partly present)
1) D-Ribulose 5-phosphate + Formaldehyde <=> D-arabino-Hex-3-ulose 6-phosphate. Reaction R05338. No gene is listed for this step.
2) D-arabino-Hex-3-ulose 6-phosphate <=> D-Fructose 6-phosphate. Reaction R05339. No gene is listed for this step.
3) D-Fructose 6-phosphate <=> D-Fructose 1,6-bisphosphate. ATP + D-Fructose 6-phosphate <=> ADP + D-Fructose 1,6-bisphosphate (R00756, EC 2.7.1.11). Catalysed by 6-phosphofructokinase 1: BKM78_14790; ATP-dependent phosphofructokinase / diphosphate-dependent phosphofructokinase: BKM78_10280.
4) D-Fructose 1,6-bisphosphate <=> D-Glyceraldehyde 3-phosphate. D-Fructose 1,6-bisphosphate <=> Glycerone phosphate + D-Glyceraldehyde 3-phosphate (R01068, EC 4.1.2.13). Catalysed by fructose-bisphosphate aldolase, class I: BKM78_03065; fructose-bisphosphate aldolase, class II: BKM78_05620.

Further reactions
L-Threonine => 2-Oxobutanoate. L-Threonine <=> 2-Oxobutanoate + Ammonia (R00996, EC 4.3.1.19). Catalysed by threonine dehydratase: BKM78_04580.
L-Methionine => S-Adenosyl-L-methionine. Orthophosphate + Diphosphate + S-Adenosyl-L-methionine <=> ATP + L-Methionine + H2O (R00177, EC 2.5.1.6). Catalysed by S-adenosylmethionine synthetase: BKM78_00845.
O-Phospho-L-homoserine => L-Threonine. O-Phospho-L-homoserine + H2O <=> L-Threonine + Orthophosphate (R01466, EC 4.2.3.1). Catalysed by threonine synthase: BKM78_06130.
3-(4-Hydroxyphenyl)pyruvate => L-Tyrosine. L-Tyrosine + 2-Oxoglutarate <=> 3-(4-Hydroxyphenyl)pyruvate + L-Glutamate (R00734, EC 2.6.1.57, 2.6.1.9). Catalysed by histidinol-phosphate aminotransferase: BKM78_01060; aromatic-amino-acid transaminase: BKM78_01760.
Prephenate => L-Arogenate. Oxaloacetate + L-Arogenate <=> L-Aspartate + Prephenate (R01731, EC 2.6.1.57). Catalysed by aromatic-amino-acid transaminase: BKM78_01760.
L-Arogenate => L-Phenylalanine. L-Arogenate <=> L-Phenylalanine + H2O + CO2 (R00691, EC 4.2.1.51). Catalysed by prephenate dehydratase: BKM78_06505.
L-Serine => O-Acetyl-L-serine. L-Serine + Acetyl-CoA <=> O-Acetyl-L-serine + CoA (R00586, EC 2.3.1.30). Catalysed by serine O-acetyltransferase: BKM78_04515.
D-Ribose 5-phosphate => 5-Phospho-alpha-D-ribose 1-diphosphate. ATP + D-Ribose 5-phosphate <=> AMP + 5-Phospho-alpha-D-ribose 1-diphosphate (R01049, EC 2.7.6.1). Catalysed by ribose-phosphate pyrophosphokinase: BKM78_04845, BKM78_08655.
Pyruvate => Oxaloacetate. ATP + Pyruvate + HCO3- <=> ADP + Orthophosphate + Oxaloacetate (R00344, EC 6.4.1.1). Catalysed by pyruvate carboxylase: BKM78_05175.
3-Methyl-2-oxobutanoic acid => alpha-Isopropylmalate. alpha-Isopropylmalate + CoA <=> Acetyl-CoA + 3-Methyl-2-oxobutanoic acid + H2O (R01213, EC 2.3.3.13). Catalysed by 2-isopropylmalate synthase: BKM78_02300, BKM78_14100.
alpha-Isopropylmalate => (2R,3S)-3-Isopropylmalate. (2R,3S)-3-Isopropylmalate <=> alpha-Isopropylmalate (R10170, EC 4.2.1.33). Catalysed by 3-isopropylmalate/(R)-2-methylmalate dehydratase large subunit: BKM78_02265; 3-isopropylmalate/(R)-2-methylmalate dehydratase small subunit: BKM78_02260.
(2R,3S)-3-Isopropylmalate => 4-Methyl-2-oxopentanoate. (2R,3S)-3-Isopropylmalate + NAD+ <=> 4-Methyl-2-oxopentanoate + CO2 + NADH + H+ (R10052, EC 1.1.1.85). Catalysed by 3-isopropylmalate dehydrogenase: BKM78_02305.
L-Aspartate => L-Asparagine. ATP + L-Aspartate + L-Glutamine + H2O <=> AMP + Diphosphate + L-Asparagine + L-Glutamate (R00578, EC 6.3.5.4). Catalysed by asparagine synthase (glutamine-hydrolysing): BKM78_09005.
L-Glutamate => L-Glutamine. ATP + L-Glutamate + Ammonia <=> ADP + Orthophosphate + L-Glutamine (R00253, EC 6.3.1.2). Catalysed by glutamine synthetase: BKM78_12455, BKM78_12490.
L-Glutamine => L-Glutamate. 2 L-Glutamate + NADP+ <=> L-Glutamine + 2-Oxoglutarate + NADPH + H+ (R00114, EC 1.4.1.13). Catalysed by glutamate synthase (NADPH) large chain: BKM78_01095; glutamate synthase (NADPH) small chain: gltD (BKM78_01090).
L-Threonine <=> Glycine. L-Threonine <=> Glycine + Acetaldehyde (R00751, EC 4.1.2.48). Catalysed by threonine aldolase: BKM78_12805.
Glycine <=> L-Serine. 5,10-Methylenetetrahydrofolate + Glycine + H2O <=> Tetrahydrofolate + L-Serine (R00945, EC 2.1.2.1). Catalysed by glycine hydroxymethyltransferase: BKM78_05285.
L-Serine => Pyruvate. L-Serine <=> Pyruvate + Ammonia (R00220, EC 4.3.1.17, 4.3.1.19). Catalysed by L-serine dehydratase: BKM78_00650; threonine dehydratase: BKM78_04580.
(S)-1-Pyrroline-5-carboxylate => L-Proline. L-Proline + NAD+ <=> (S)-1-Pyrroline-5-carboxylate + NADH + H+ (R01248, EC 1.5.1.2). Catalysed by pyrroline-5-carboxylate reductase: BKM78_10960.
L-Histidinol => L-Histidine. L-Histidinol + 2 NAD+ + H2O <=> L-Histidine + 2 NADH + 2 H+ (R01158, EC 1.1.1.23). Catalysed by histidinol dehydrogenase: BKM78_01065.
L-Leucine <=> 4-Methyl-2-oxopentanoate. L-Leucine + 2-Oxoglutarate <=> 4-Methyl-2-oxopentanoate + L-Glutamate (R01090, EC 2.6.1.42). Catalysed by branched-chain amino acid aminotransferase: BKM78_08790.

Modules complete in this genome
Valine/isoleucine biosynthesis, pyruvate => valine / 2-oxobutanoate => isoleucine (M00019)
Serine biosynthesis, glycerate-3P => serine (M00020)
Cysteine biosynthesis, serine => cysteine (M00021)
Phenylalanine biosynthesis, chorismate => phenylpyruvate => phenylalanine (M00024)
Histidine biosynthesis, PRPP => histidine (M00026)
Ornithine biosynthesis, glutamate => ornithine (M00028)
Citrate cycle, first carbon oxidation, oxaloacetate => 2-oxoglutarate (M00010)
Glycolysis, core module involving three-carbon compounds (M00002)
PRPP biosynthesis, ribose-5P => PRPP (M00005)
Pentose phosphate pathway, non-oxidative phase, fructose-6P => ribose-5P (M00007)
Proline biosynthesis, glutamate => proline (M00015)
Lysine biosynthesis, succinyl-DAP pathway, aspartate => lysine (M00016)
Methionine biosynthesis, aspartate => homoserine => methionine (M00017)
Threonine biosynthesis, aspartate => homoserine => threonine (M00018)
Isoleucine biosynthesis, threonine => 2-oxobutanoate => isoleucine (M00570)
Leucine biosynthesis, 2-oxoisovalerate => 2-oxoisocaproate (M00432)
Arginine biosynthesis, ornithine => arginine (M00844)
